Path2Models BMID000000142629: Biosynthesis of siderophore group nonribosomal peptides
Organism: Lactococcus lactis subsp. lactis IO-1
1 reaction and 1 gene.
The model assigns no subsystems; reactions are grouped by the KEGG pathway of their KEGG reaction, so a group may be only a fragment of its pathway. Arrows are two-way because the pipeline did not curate directions.

1. chorismate hydroxymutase (MNXR3070_i), EC 5.4.4.2, 5.4.99.6
   chorismate(2-) <=> isochorismate(2-)  (intracellular)
   Genes: lilo_0664